One subsystem of 428_or_mb1_mdr_rdr_dp_mb2_lib_bz_fix (JorgeAEP/JorgeEspejel_MasterThesis), a genome-scale metabolic model of an organism or community that the file does not name: 6 reactions and 8 genes.
The model file names no subsystems; reactions are grouped by the subsystem or pathway that their identifiers have in BiGG, VMH, KEGG or MetaCyc, so a group may be only a fragment of its pathway.

1. 4 acetamidobutyrate deacetylase, EC 3.5.1.63
   4 Acetamidobutanoate + H2O -> 4-Aminobutanoate + Acetate  (cytosol)

2. Amidase, EC 3.5.1.4
   Acetamide + H2O -> Acetate + Ammonium  (cytosol)
   Genes: IHNGAE_00510 or IHNGAE_00629 or IHNGAE_03645

3. Choline dehydrogenase, EC 1.1.1.1
   Choline + Nicotinamide adenine dinucleotide -> Betaine aldehyde + H+ + Nicotinamide adenine dinucleotide - reduced  (cytosol)
   Genes: IHNGAE_01093 or IHNGAE_02135

4. D amino acid oxidase, EC 1.4.3.19, 1.4.3.3
   D-Alanine + H2O + O2 -> Hydrogen peroxide + Ammonium + Pyruvate  (cytosol)
   Genes: IHNGAE_04084

5. G glutamyltransferase, EC 2.3.2.2
   L-Alanine + Reduced glutathione -> Cys Gly + 5 L Glutamyl L alanine  (cytosol)
   Genes: IHNGAE_00287 or IHNGAE_05050

6. NH4OH dissociation
   H+ + Ammonium hydroxide <-> H2O + Ammonium  (cytosol)

Subsystem: Other Amino Acid Metabolism